AGORA 1.03 Geobacillus vulcani PSS1: Vitamin B2 metabolism
Organism: Geobacillus vulcani PSS1
13 reactions and 12 genes.

1. 3,4-Dihydroxy-2-butanone-4-phosphate synthase (DB4PS), EC 4.1.99.12
   D-ribulose 5-phosphate(2-) -> 3,4-dihydroxy-2-butanone 4-phosphate + Formate + H+  (cytosol)
   Genes: g.241237.CDS.2324 and g.241237.CDS.2324

2. riboflavin synthase (RBFSa), EC 2.5.1.78, 2.5.1.9
   4-(1-D-Ribitylamino)-5-aminouracil + 3,4-dihydroxy-2-butanone 4-phosphate -> 6,7-Dimethyl-8-(1-D-ribityl)lumazine + 2 H2O + phosphate  (cytosol)
   Genes: g.241237.CDS.2184

3. riboflavin synthase (RBFSb), EC 2.5.1.9
   2 6,7-Dimethyl-8-(1-D-ribityl)lumazine -> 4-(1-D-Ribitylamino)-5-aminouracil + Riboflavin  (cytosol)
   Genes: g.241237.CDS.2785

4. flavin reductase (NAD) (FLVRx), EC 1.5.1.36, 1.5.1.41
   H+ + NADH + Riboflavin -> NAD+ + Reduced riboflavin  (cytosol)
   Genes: g.241237.CDS.2418

5. Riboflavin Kinase (RBFK), EC 2.7.1.26
   ATP + Riboflavin -> ADP + FMN + H+  (cytosol)
   Genes: g.241237.CDS.2991 and g.241237.CDS.2991

6. FMN Adenylyltransferase (FMNAT), EC 2.7.7.2
   ATP + FMN + H+ -> FAD + Diphosphate  (cytosol)
   Genes: g.241237.CDS.2991 and g.241237.CDS.2991

7. FMN reductase (FMNRx), EC 1.5.1.-, 1.5.1.36, 1.5.1.39
   FMN + H+ + NADH -> Reduced FMN + NAD+  (cytosol)
   Genes: g.241237.CDS.1111 or g.241237.CDS.1738

8. Ferroxidase (FERO), EC 1.16.3.1
   4 Fe2+ + 4 H+ + O2 -> 4 Fe3+ + 2 H2O  (cytosol)
   Genes: g.241237.CDS.1439

9. GTP cyclohydrolase II (GTPCII)
   GTP + 3 H2O -> 2,5-Diamino-6-hydroxy-4-(5-phosphoribosylamino)-pyrimidine + Formate + 2 H+ + Diphosphate  (cytosol)
   Genes: g.241237.CDS.2324

10. diaminohydroxyphosphoribosylaminopyrimidine deaminase (DHPPDA)
   2,5-Diamino-6-hydroxy-4-(5-phosphoribosylamino)-pyrimidine + H2O + H+ -> 5-Amino-6-(5-phosphoribosylamino)uracil + Ammonium  (cytosol)
   Genes: g.241237.CDS.2119 and g.241237.CDS.2119

11. 5-amino-6-(5-phosphoribosylamino)uracil reductase (APRAUR), EC 1.1.1.193
   5-Amino-6-(5-phosphoribosylamino)uracil + H+ + NADPH -> 5-Amino-6-(5-phosphoribitylamino)uracil + NADP+  (cytosol)
   Genes: g.241237.CDS.2119 or g.241237.CDS.2119

12. GTP diphosphokinase (GTPDPK), EC 2.7.6.5
   ATP + GTP -> AMP + Guanosine 3-diphosphate 5-triphosphate + H+  (cytosol)
   Genes: g.241237.CDS.2801 or g.241237.CDS.186

13. 5-Nucleotidase (dTMP) (NTD5_a), EC 3.1.3.35, 3.1.3.5, 3.1.3.89
   H2O + NMN -> phosphate + N-Ribosylnicotinamide  (cytosol)
   Genes: g.241237.CDS.2592